Phenylalanine, tyrosine and tryptophan biosynthesis in an organism or community that the file does not name
Subsystem of Model Exported from COBRA Toolbox (emilpaulitz/PCM), a genome-scale metabolic model of an organism or community that the file does not name. It holds 15 reactions and 11 genes.

1. L-arogenate:NADP+ oxidoreductase, EC 1.3.1.78
   NADP+ + Arogenate → NADPH + CO2, carbon dioxide + L-Tyrosine  (chloroplast)
   Genes: T459_19028

2. prephenate hydro-lyase (decarboxylating; phenylpyruvate-forming), EC 4.2.1.91, 4.2.1.51
   H+, proton + Prephenate ⇌ H2O, water + CO2, carbon dioxide + Phenylpyruvate  (chloroplast)
   Genes: lcl_AYRZ02000006.1_prot_PHT80031.1_2457

3. chorismate pyruvate-lyase (amino-accepting; anthranilate-forming), EC 4.1.3.27
   Ammonia + Chorismate ⇌ H2O, water + Pyruvate + H+, proton + Anthranilate  (chloroplast)
   Genes: lcl_AYRZ02000009.1_prot_PHT73724.1_2161

4. (1S,2R)-1-C-(indol-3-yl)glycerol 3-phosphate D-glyceraldehyde-3-phosphate-lyase, EC 4.2.1.20, 4.1.2.8
   Indoleglycerol phosphate ⇌ 2 H+, proton + Glyceraldehyde 3-phosphate + Indole  (chloroplast)
   Genes: (At3g54640 and (lcl_AYRZ02000007.1_prot_PHT77279.1_2204 or lcl_AYRZ02000010.1_prot_PHT69600.1_102)) or (At3g54640 and (lcl_AYRZ02000007.1_prot_PHT77279.1_2204 or lcl_AYRZ02000010.1_prot_PHT69600.1_102))

5. N-(5-Phospho-beta-D-ribosyl)anthranilate ketol-isomerase, EC 5.3.1.24
   3 H+, proton + N-(5-Phospho-D-ribosyl)anthranilate → 1-(2-Carboxyphenylamino)-1-deoxy-D-ribulose 5-phosphate  (chloroplast)

6. 1-(2-Carboxyphenylamino)-1-deoxy-D-ribulose-5-phosphate carboxy-lyase(cyclizing), EC 4.1.1.48
   1-(2-Carboxyphenylamino)-1-deoxy-D-ribulose 5-phosphate → H2O, water + CO2, carbon dioxide + Indoleglycerol phosphate  (chloroplast)

7. L-serine hydro-lyase [adding 1-C-(indol-3-yl)glycerol 3-phosphate; L-tryptophan and glyceraldehyde-3-phosphate-forming], EC 4.2.1.20
   Serine + Indoleglycerol phosphate → H2O, water + L-Tryptophan + 2 H+, proton + Glyceraldehyde 3-phosphate  (chloroplast)
   Genes: (At3g54640 and (lcl_AYRZ02000007.1_prot_PHT77279.1_2204 or lcl_AYRZ02000010.1_prot_PHT69600.1_102)) or (At3g54640 and (lcl_AYRZ02000007.1_prot_PHT77279.1_2204 or lcl_AYRZ02000010.1_prot_PHT69600.1_102))

8. AGN dehydratase, EC 4.2.1.91
   H+, proton + Arogenate → H2O, water + CO2, carbon dioxide + Phenylalanine  (chloroplast)
   Genes: lcl_AYRZ02000006.1_prot_PHT80031.1_2457

9. L-Phenylalanine:2-oxoglutarate aminotransferase, EC 2.6.1.1, 2.6.1.9
   alpha-Ketoglutarate, 2-Oxoglutarate + Phenylalanine ⇌ Glutamate + Phenylpyruvate  (chloroplast)
   Genes: T459_21468 or lcl_AYRZ02000008.1_prot_PHT74191.1_373

10. L-arogenate:2-oxoglutarate aminotransferase, EC 2.6.1.79
   alpha-Ketoglutarate, 2-Oxoglutarate + Arogenate ⇌ Glutamate + Prephenate  (chloroplast)

11. Chorismate pyruvatemutase, EC 5.4.99.5
   Chorismate ⇌ Prephenate  (chloroplast)

12. L-arogenate hydro-lyase (decarboxylating; L-phenylalanine-forming), EC 4.2.1.51, 4.2.1.91
   H+, proton + Arogenate → H2O, water + CO2, carbon dioxide + Phenylalanine  (chloroplast)
   Genes: lcl_AYRZ02000006.1_prot_PHT80031.1_2457
   Note: Evidence and GPR from Uniprot or BRENDA

13. L-serine hydro-lyase (adding indole; L-tryptophan-forming), EC 4.2.1.20
   Serine + Indole → H2O, water + L-Tryptophan  (chloroplast)
   Genes: (At3g54640 and (lcl_AYRZ02000007.1_prot_PHT77279.1_2204 or lcl_AYRZ02000010.1_prot_PHT69600.1_102)) or (At3g54640 and (lcl_AYRZ02000007.1_prot_PHT77279.1_2204 or lcl_AYRZ02000010.1_prot_PHT69600.1_102))

14. N-(5-Phospho-D-ribosyl)anthranilate:pyrophosphate phosphoribosyl-transferase, EC 2.4.2.18
   Diphosphate, Pyrophosphate + N-(5-Phospho-D-ribosyl)anthranilate ⇌ Anthranilate + 5-Phosphoribosyl 1-pyrophosphate  (chloroplast)

15. Chorismate pyruvate-lyase (amino-accepting), EC 4.1.3.27
   Glutamine + Chorismate → Pyruvate + Glutamate + H+, proton + Anthranilate  (chloroplast)
   Genes: (lcl_AYRZ02000009.1_prot_PHT73724.1_2161 and At2g29690 and At3g55870 and lcl_AYRZ02000009.1_prot_PHT73724.1_2161) or (lcl_AYRZ02000009.1_prot_PHT73724.1_2161 and At2g29690 and At3g55870 and lcl_AYRZ02000009.1_prot_PHT73724.1_2161) or (lcl_AYRZ02000009.1_prot_PHT73724.1_2161 and At2g29690 and At3g55870 and lcl_AYRZ02000009.1_prot_PHT73724.1_2161) or (lcl_AYRZ02000009.1_prot_PHT73724.1_2161 and At2g29690 and At5g05730 and lcl_AYRZ02000009.1_prot_PHT73724.1_2161) or (lcl_AYRZ02000009.1_prot_PHT73724.1_2161 and At2g29690 and At5g05730 and lcl_AYRZ02000009.1_prot_PHT73724.1_2161) or (lcl_AYRZ02000009.1_prot_PHT73724.1_2161 and At2g29690 and At5g05730 and lcl_AYRZ02000009.1_prot_PHT73724.1_2161)
   Note: GPR curated from Uniprot stating that this enzyme is aheterotetramer, and a phylogenetic tree from an MSA of allgenes from KEGG associated to this reaction to find out whichof the genes not manually curated in Uniprot is an isoform ofwhich manually curated subunit.